A KEGG organism pathway
Organism: Helicobacter pylori 2017 (Prokaryotes > Bacteria > Campylobacterota > Helicobacter)
Genes are placed on KEGG's reference pathway by orthology. The organism may not use every step.
Only part of this genome's gene assignments is listed here.

[Reaction sequence 1 (genes listed for only part of it)]
1) L-Glutamate => L-Glutamyl-tRNA(Glu). tRNA(Glu) + L-Glutamate + ATP <=> L-Glutamyl-tRNA(Glu) + Diphosphate + AMP (R05578, EC 6.1.1.17). Catalysed by glutamyl-tRNA synthetase: gltX (hp2017_0458).
2) L-Glutamyl-tRNA(Glu) => (S)-4-Amino-5-oxopentanoate. L-Glutamyl-tRNA(Glu) + NADPH + H+ <=> (S)-4-Amino-5-oxopentanoate + tRNA(Glu) + NADP+ (R04109, EC 1.2.1.70). Catalysed by glutamyl-tRNA reductase: hemA (hp2017_0246).
3) (S)-4-Amino-5-oxopentanoate => 5-Aminolevulinate. 5-Aminolevulinate <=> (S)-4-Amino-5-oxopentanoate (R02272, EC 5.4.3.8). Catalysed by glutamate-1-semialdehyde 2,1-aminomutase: hemL (hp2017_0314).
4) 5-Aminolevulinate => Porphobilinogen. 2 5-Aminolevulinate <=> Porphobilinogen + 2 H2O (R00036, EC 4.2.1.24). Catalysed by porphobilinogen synthase: hemB (hp2017_0168).
5) Porphobilinogen => Hydroxymethylbilane. 4 Porphobilinogen + H2O <=> Hydroxymethylbilane + 4 Ammonia (R00084, EC 2.5.1.61). Catalysed by hydroxymethylbilane synthase: hemC (hp2017_0244).
6) Hydroxymethylbilane => Uroporphyrinogen III. Hydroxymethylbilane <=> Uroporphyrinogen III + H2O (R03165, EC 4.2.1.75). Catalysed by uroporphyrinogen-III synthase: hemD (hp2017_1178).
7) Uroporphyrinogen III => Coproporphyrinogen III. Uroporphyrinogen III <=> Coproporphyrinogen III + 4 CO2 (R03197, EC 4.1.1.37). Catalysed by uroporphyrinogen decarboxylase: hemE (hp2017_0592).
8) Coproporphyrinogen III => Protoporphyrinogen IX. Coproporphyrinogen III + 2 S-Adenosyl-L-methionine <=> Protoporphyrinogen IX + 2 CO2 + 2 L-Methionine + 2 5'-Deoxyadenosine (R06895, EC 1.3.98.3). Catalysed by oxygen-independent coproporphyrinogen III oxidase: hemN1 (hp2017_0655).
9) Protoporphyrinogen IX => Protoporphyrin. Reaction R03222 or R09489 or R12605.
10) Protoporphyrin => Heme. Protoporphyrin + Fe2+ <=> Heme + 2 H+ (R00310, EC 4.98.1.1). Catalysed by protoporphyrin/coproporphyrin ferrochelatase: hemH (hp2017_1031).

[Further reactions]
  Coproporphyrin III => Fe-coproporphyrin III. Fe-coproporphyrin III + 2 H+ <=> Coproporphyrin III + Fe2+ (R11329, EC 4.99.1.9). Catalysed by protoporphyrin/coproporphyrin ferrochelatase: hemH.
  Uroporphyrinogen I => Coproporphyrinogen I. Uroporphyrinogen I <=> Coproporphyrinogen I + 4 CO2 (R04972, EC 4.1.1.37). Catalysed by uroporphyrinogen decarboxylase: hemE.
  Heme => Biliverdin-IX-delta + Fe2+. Heme + 3 Reduced acceptor + 3 Oxygen <=> Biliverdin-IX-delta + CO + Fe2+ + 3 Acceptor + 3 H2O (R11816, EC 1.14.99.58). Catalysed by heme oxygenase (biliverdin-IX-beta and delta-forming): hp2017_0325.
  Heme => Biliverdin-IX-beta + Fe2+. Heme + 3 Reduced acceptor + 3 Oxygen <=> Biliverdin-IX-beta + CO + Fe2+ + 3 Acceptor + 3 H2O (R11817, EC 1.14.99.58). Catalysed by heme oxygenase (biliverdin-IX-beta and delta-forming): hp2017_0325.

Name of this pathway: Porphyrin metabolism - Helicobacter pylori 2017
KEGG pathway hpq00860
Class: Metabolism > Metabolism of cofactors and vitamins

[Modules complete in this genome]
  Heme biosynthesis, plants and bacteria, glutamate => heme (M00121)
